Cardiolipin Biosynthesis CL(11:0/17:0/i-19:0/i-19:0) (SMP0185065)

Organism: Homo sapiens
Category: Metabolite Pathway / Metabolic

Reactions among these elements:
1. Dihydroxyacetone phosphate + NADH => Glycerol 3-phosphate + NAD; enzyme: Glycerol-3-phosphate dehydrogenase [NAD(+)], cytoplasmic (GPD1)

Proteins:
Glycerol-3-phosphate dehydrogenase [NAD(+)], cytoplasmic (GPD1, P21695); 1-Acyl-sn-glycerol-3-phosphate acyltransferase epsilon (AGPAT5, Q9NUQ2); Phosphatidate cytidylyltransferase 2 (CDS2, O95674); CDP-diacylglycerol--glycerol-3-phosphate 3-phosphatidyltransferase, mitochondrial (PGS1, Q32NB8); Phosphatidylglycerophosphatase and protein-tyrosine phosphatase 1 (PTPMT1, Q8WUK0); Cardiolipin synthase (CRLS1, Q9UJA2); Glycerol-3-phosphate acyltransferase

Genes in the diagram:
GPAM

Metabolites:
CDP-DG(i-19:0/i-19:0); Coenzyme A; Cytidine monophosphate; Cytidine triphosphate; Dihydroxyacetone phosphate; Glycerol 3-phosphate; Heptadecanoyl-CoA; Hydrogen Ion; NAD; NADH; PG(16:0/16:0); Phosphate; Pyrophosphate; Undecanoyl-CoA; Water

Description:
Cardiolipin (CL) is an important component of the inner mitochondrial membrane where it constitutes about 20% of the total lipid composition. It is essential for the optimal function of numerous enzymes that are involved in mitochondrial energy metabolism (Wikipedia). Cardiolipin biosynthesis occurs mainly in the mitochondria, but there also exists an alternative synthesis route for CDP-diacylglycerol that takes place in the endoplasmic reticulum. This second route may supplement this pathway. All membrane-localized enzymes are coloured dark green in the image. First, dihydroxyacetone phosphate (or glycerone phosphate) from glycolysis is used by the cytosolic enzyme glycerol-3-phosphate dehydrogenase [NAD(+)] to synthesize sn-glycerol 3-phosphate. Second, the mitochondrial outer membrane enzyme glycerol-3-phosphate acyltransferase esterifies an acyl-group to the sn-1 position of sn-glycerol 3-phosphate to form 1-acyl-sn-glycerol 3-phosphate (lysophosphatidic acid or LPA). Third, the enzyme 1-acyl-sn-glycerol-3-phosphate acyltransferase converts LPA into phosphatidic acid (PA or 1,2-diacyl-sn-glycerol 3-phosphate) by esterifying an acyl-group to the sn-2 position of the glycerol backbone. PA is then transferred to the inner mitochondrial membrane to continue cardiolipin synthesis. Fourth, magnesium-dependent phosphatidate cytidylyltransferase catalyzes the conversion of PA into CDP-diacylglycerol. Fifth, CDP-diacylglycerol--glycerol-3-phosphate 3-phosphatidyltransferase synthesizes phosphatidylglycerophosphate (PGP). Sixth, phosphatidylglycerophosphatase and protein-tyrosine phosphatase dephosphorylates PGP to form phosphatidylglycerol (PG). Last, cardiolipin synthase catalyzes the synthesis of cardiolipin by transferring a phosphatidyl group from a second CDP-diacylglycerol to PG. It requires a divalent metal cation cofactor.

References:
PMID 16678169, PMID 21173190, PMID 22409430, PMID 18238778, PMID 16460752, PMID 24549054, PMID 7772607, PMID 14702039, PMID 17974005